phosphatidylcholine biosynthesis I in an organism or community that the file does not name
Subsystem of SRR22360828_bin.6 (ParkinsonLab/Chicken_microbiome), a genome-scale metabolic model of an organism or community that the file does not name. It holds 4 reactions and 1 gene.

1. CDP-choline:1,2-diacyl-sn-glycerol cholinephosphotransferase, EC 2.7.8.2, 2.7.8.16
   CDPcholine + 1,2-Diacyl-sn-glycerol → H+ + CMP + Lecithin  (cytosol)
   Genes: k141_25851_1745_870

2. CDP-choline:1-alkyl-2-acetylglycerol cholinephosphotransferase, EC 2.7.8.2, 2.7.8.16
   CDPcholine + 1-Alkyl-2-acetyl-sn-glycerol ⇌ H+ + CMP + 2-Acetyl-1-alkyl-sn-glycero-3-phosphocholine  (cytosol)
   Genes: k141_25851_1745_870

3. CMP-N-trimethyl-2-aminoethylphosphonate:1,2-diacylglycerol cholinephosphotransferase, EC 2.7.8.2, 2.7.8.16
   1,2-Diacyl-sn-glycerol + CMP-2-trimethylaminoethylphosphonate ⇌ H+ + CMP + Diacylglyceryl-2-trimethylaminoethylphosphonate  (cytosol)
   Genes: k141_25851_1745_870

4. rxn07266, EC 2.7.8.2, 2.7.8.16
   CDPcholine + 1-Alkyl-2-acylglycerol ⇌ H+ + CMP + 1-Radyl-2-acyl-sn-glycero-3-phosphocholine  (cytosol)
   Genes: k141_25851_1745_870